A KEGG organism pathway
Organism: Pseudomonas aeruginosa DK2 (Prokaryotes > Bacteria > other Gammaproteobacteria > Pseudomonas)
Genes are placed on KEGG's reference pathway by orthology. The organism may not use every step.

[Reaction sequence 1 (genes listed for only part of it)]
(1) L-Lysine => 5-Aminopentanamide. Reaction R00449. No gene is listed for this step.
(2) 5-Aminopentanamide => 5-Aminopentanoate. Reaction R02273. No gene is listed for this step.
(3) 5-Aminopentanoate <=> 5-Oxopentanoate. 5-Aminopentanoate + 2-Oxoglutarate <=> 5-Oxopentanoate + L-Glutamate (R02274, EC 2.6.1.48). Catalysed by 5-aminovalerate/4-aminobutyrate aminotransferase: PADK2_01320.
(4) 5-Oxopentanoate <=> Glutarate. 5-Oxopentanoate + NAD+ + H2O <=> Glutarate + NADH + H+ (R02401, EC 1.2.1.20). Catalysed by succinate-semialdehyde dehydrogenase / glutarate-semialdehyde dehydrogenase: gabD (PADK2_01315).
(5) Glutarate + 2-Oxoglutarate => (S)-2-Hydroxyglutarate + Succinate. Reaction R12216. No gene is listed for this step.
(6) (S)-2-Hydroxyglutarate => 2-Oxoglutarate. Reaction R12217. No gene is listed for this step.
(7) From the product of step 4: Glutarate => Glutaryl-CoA. Glutarate + Succinyl-CoA <=> Glutaryl-CoA + Succinate (R13035, EC 2.8.3.-). Catalysed by glutaryl-CoA transferase: PADK2_02240.
(8) Glutaryl-CoA => Crotonoyl-CoA. Glutaryl-CoA + Electron-transferring flavoprotein <=> Crotonoyl-CoA + Reduced electron-transferring flavoprotein + CO2 (R02488, EC 1.3.8.6). Catalysed by glutaryl-CoA dehydrogenase: PADK2_02245.
(9) Crotonoyl-CoA => (S)-3-Hydroxybutanoyl-CoA. (S)-3-Hydroxybutanoyl-CoA <=> Crotonoyl-CoA + H2O (R03026, EC 4.2.1.17). Catalysed by enoyl-CoA hydratase: PADK2_06385, PADK2_17565; 3-hydroxyacyl-CoA dehydrogenase / enoyl-CoA hydratase / 3-hydroxybutyryl-CoA epimerase: PADK2_17005; 3-hydroxyacyl-CoA dehydrogenase / enoyl-CoA hydratase / 3-hydroxybutyryl-CoA epimerase / enoyl-CoA isomerase: fadB (PADK2_09275).
(10) (S)-3-Hydroxybutanoyl-CoA <=> Acetoacetyl-CoA. (S)-3-Hydroxybutanoyl-CoA + NAD+ <=> Acetoacetyl-CoA + NADH + H+ (R01975, EC 1.1.1.35). Catalysed by 3-hydroxyacyl-CoA dehydrogenase / enoyl-CoA hydratase / 3-hydroxybutyryl-CoA epimerase: PADK2_17005; 3-hydroxyacyl-CoA dehydrogenase / enoyl-CoA hydratase / 3-hydroxybutyryl-CoA epimerase / enoyl-CoA isomerase: fadB.
(11) Acetoacetyl-CoA => Acetyl-CoA. 2 Acetyl-CoA <=> CoA + Acetoacetyl-CoA (R00238, EC 2.3.1.9). Catalysed by acetyl-CoA C-acetyltransferase: PADK2_04700, PADK2_12465, PADK2_15645, PADK2_17010, PADK2_25400.

[Further reactions]
* Delta1-Piperideine-2-carboxylate => L-Pipecolate. L-Pipecolate + NADP+ <=> Delta1-Piperideine-2-carboxylate + NADPH + H+ (R02203, EC 1.5.1.21). Catalysed by delta1-piperideine-2-carboxylate reductase: PADK2_19390.
* L-Pipecolate => (S)-2,3,4,5-Tetrahydropyridine-2-carboxylate. (S)-2,3,4,5-Tetrahydropyridine-2-carboxylate <=> L-Pipecolate (R08414). Catalysed by L-pipecolate oxidase: PADK2_20545.
* L-2-Aminoadipate 6-semialdehyde <=> L-2-Aminoadipate (R13037). Catalysed by L-aminoadipate-semialdehyde dehydrogenase: PADK2_20550.
* [Dihydrolipoyllysine-residue succinyltransferase] S-glutaryldihydrolipoyllysine => Glutaryl-CoA. Glutaryl-CoA + Enzyme N6-(dihydrolipoyl)lysine <=> CoA + [Dihydrolipoyllysine-residue succinyltransferase] S-glutaryldihydrolipoyllysine (R02571, EC 2.3.1.61). Catalysed by 2-oxoglutarate dehydrogenase E2 component (dihydrolipoamide succinyltransferase): PADK2_17775.
* Enzyme N6-(dihydrolipoyl)lysine => Enzyme N6-(lipoyl)lysine. Enzyme N6-(dihydrolipoyl)lysine + NAD+ <=> Enzyme N6-(lipoyl)lysine + NADH + H+ (R07618, EC 1.8.1.4). Catalysed by dihydrolipoyl dehydrogenase: PADK2_14025, PADK2_17770, PADK2_25630.
* 4-Trimethylammoniobutanal => 4-Trimethylammoniobutanoate. 4-Trimethylammoniobutanal + NAD+ + H2O <=> 4-Trimethylammoniobutanoate + NADH + H+ (R03283, EC 1.2.1.3). Catalysed by aldehyde dehydrogenase (NAD+): PADK2_25985.

This pathway is Lysine degradation - Pseudomonas aeruginosa DK2.
KEGG pathway pdk00310
Class: Metabolism > Amino acid metabolism
